Naive_SpecificModel_matlab (HelikarLab/COMO): Transport, extracellular (part 1 of 5)
Organism: Homo sapiens
963 reactions and 78 genes.

reaction | equation | compartment | EC | gene rule | PMID
Transport of 3-hydroxy butyryl carnitine into extra cellular space | 3-Hydroxy Butyryl Carnitine [cytoplasm] → 3-Hydroxy Butyryl Carnitine [extracellular] | several | - | - | -
Transport of Decenoyl Carnitine into Extra Cellular Space | Decenoyl Carnitine [cytoplasm] → Decenoyl Carnitine [extracellular] | several | - | - | -
Transport of Decanoyl Carnitine into Extra Cellular Space | Decanoyl Carnitine [cytoplasm] → Decanoyl Carnitine [extracellular] | several | - | - | -
Transport of sebacoyl carnitine into extra cellular space | Sebacoyl Carnitine [cytoplasm] → Sebacoyl Carnitine [extracellular] | several | - | - | -
Excretion of Dodecanedioyl Carnitine | Dodecanedioyl Carnitine [cytoplasm] → Dodecanedioyl Carnitine [extracellular] | several | - | - | -
Excretion of 3-Hydroxy Tetradecenoyl-7-Carnitine | 3-Hydroxy Tetradecenoyl-7-Carnitine [cytoplasm] → 3-Hydroxy Tetradecenoyl-7-Carnitine [extracellular] | several | - | - | -
Excretion of 3-Hydroxy Trans5,8Tetradecadienoyl Carnitine | 3-Hydroxy Trans5,8Tetradecadienoyl Carnitine [cytoplasm] → 3-Hydroxy Trans5,8Tetradecadienoyl Carnitine [extracellular] | several | - | - | -
Excretion of 3-Hydroxy Trans7,10-Hexadecadienoyl Carnitine | 3-Hydroxy Trans7,10-Hexadecadienoyl Carnitine [cytoplasm] → 3-Hydroxy Trans7,10-Hexadecadienoyl Carnitine [extracellular] | several | - | - | -
Transport of Hexadecanedioic Acid Mono-L-Carnitine Ester into Extra Cellular Space | Hexadecanedioic Acid Mono-L-Carnitine Ester [cytoplasm] → Hexadecanedioic Acid Mono-L-Carnitine Ester [extracellular] | several | - | - | -
Transport of Malonyl Carnitine into Extra Cellular Space | Malonyl Carnitine [cytoplasm] → Malonyl Carnitine [extracellular] | several | - | - | -
Transport of butyryl carnitine into the extra cellular space | Butyryl Carnitine [cytoplasm] → Butyryl Carnitine [extracellular] | several | - | - | -
Transport of succinyl carnitine into the extra cellular space | Succinyl Carnitine [cytoplasm] → Succinyl Carnitine [extracellular] | several | - | - | -
Transport of Glutaryl Carnitine into the Extra Cellular Fluid | Glutaryl Carnitine [cytoplasm] → Glutaryl Carnitine [extracellular] | several | - | - | -
Transport of Hexanoyl Carnitine into the Extra Cellular Fluid | Hexanoyl Carnitine [cytoplasm] → Hexanoyl Carnitine [extracellular] | several | - | - | -
Transport of adipoyl carnitine into the extra cellular fluid | Adipoyl Carnitine [cytoplasm] → Adipoyl Carnitine [extracellular] | several | - | - | -
Transport of Octenoyl Carnitine into the Extra Cellular Space | Octenoyl Carnitine [cytoplasm] → Octenoyl Carnitine [extracellular] | several | - | - | -
Transport of octanoyl carnitine into the extra cellular space | Octanoyl Carnitine [cytoplasm] → Octanoyl Carnitine [extracellular] | several | - | - | -
Transport of suberyl carnitine into the extra cellular space | Suberyl Carnitine [cytoplasm] → Suberyl Carnitine [extracellular] | several | - | - | -
Transport of 3-hydroxydodecanoyl carnitine into extra cellular space | 3-Hydroxydodecanoylcarnitine [cytoplasm] → 3-Hydroxydodecanoylcarnitine [extracellular] | several | - | - | -
Transport of Lauroyl Carnitine into Extra Cellular Space | Lauroyl Carnitine [cytoplasm] → Lauroyl Carnitine [extracellular] | several | - | - | -
Transport of Dodecenoyl Carnitine into Extra Cellular Space | Dodecenoyl Carnitine [cytoplasm] → Dodecenoyl Carnitine [extracellular] | several | - | - | -
Transport of 3-hydroxydecanoyl carnitine into extra cellular space | 3-Hydroxydecanoylcarnitine [cytoplasm] → 3-Hydroxydecanoylcarnitine [extracellular] | several | - | - | -
Transport of Decadienoyl Carnitine into the Extra Cellular Space | Decadienoyl Carnitine [cytoplasm] → Decadienoyl Carnitine [extracellular] | several | - | - | -
Excretion of Docosanedioic Acid | Docosanedioicacid [cytoplasm] ⇌ Docosanedioicacid [extracellular] | several | - | - | -
Transport of 3-Hydroxyhexadecenoyl Carnitine into Extra Cellular Space | 3-Hydroxyhexadecenoylcarnitine [cytoplasm] → 3-Hydroxyhexadecenoylcarnitine [extracellular] | several | - | - | -
Transport of 3-hydroxyhexadecanoyl carnitine into extra cellular space | 3-Hydroxyhexadecanoylcarnitine [cytoplasm] → 3-Hydroxyhexadecanoylcarnitine [extracellular] | several | - | - | -
Transport of 3-Hydroxy-Isovaleryl Carnitine into Extra Cellular Space | 3-Hydroxy-Isovaleryl Carnitine [cytoplasm] → 3-Hydroxy-Isovaleryl Carnitine [extracellular] | several | - | - | -
Transport of 3-Hydroxyoctadecadienoyl Carnitine into Extra Cellular Space | 3-Hydroxyoctadecadienoylcarnitine [cytoplasm] → 3-Hydroxyoctadecadienoylcarnitine [extracellular] | several | - | - | -
Transport of 3-Hydroxyoctadecanoyl Carnitine into Extra Cellular Space | 3-Hydroxyoctadecanoyl Carnitine [cytoplasm] → 3-Hydroxyoctadecanoyl Carnitine [extracellular] | several | - | - | -
Transport of 3-hydroxy-tetradecanoyl carnitine into extra cellular space | 3-Hydroxy-Tetradecanoyl Carnitine [cytoplasm] → 3-Hydroxy-Tetradecanoyl Carnitine [extracellular] | several | - | - | -
Transport of isovaleryl carnitine into the extra cellular space | Isovaleryl Carnitine [cytoplasm] → Isovaleryl Carnitine [extracellular] | several | - | - | -
Lipase, extracellular | Diglyceride + H2O → R Total + H+ + Monoacylglycerol 2 | extracellular | 3.1.1.3 | LIPC | -
RTOTAL transport | R Total [extracellular] ⇌ R Total [cytoplasm] | several | - | - | -
Lipase, extracellular | H2O + Monoacylglycerol 2 → R Total 2 Position + Glycerol + H+ | extracellular | 3.1.1.23 | LIPC | -
RTOTAL2 transport | R Total 2 Position [extracellular] ⇌ R Total 2 Position [cytoplasm] | several | - | - | -
GLYCTDle | Glycerol [extracellular] ⇌ Glycerol [cytoplasm] | several | - | - | -
Monoacylglycerol 2 Transport | Monoacylglycerol 2 [extracellular] ⇌ Monoacylglycerol 2 [cytoplasm] | several | - | - | -
Transport of 3-Hydroxy-Octadecenoyl Carnitine into Extra Cellular Space | 3-Hydroxy-Octadecenoyl Carnitine [cytoplasm] → 3-Hydroxy-Octadecenoyl Carnitine [extracellular] | several | - | - | -
Transport of myristoyl carnitine into extra cellular space | Tetradecenoylcarnitine(5) [cytoplasm] → Tetradecenoylcarnitine(5) [extracellular] | several | - | - | -
Transport of Tetradecanoyl Carnitine, Sodium Symport | Sodium [cytoplasm] + Tetradecenoylcarnitine(5) [cytoplasm] ⇌ Sodium [extracellular] + Tetradecenoylcarnitine(5) [extracellular] | several | - | - | -
Transport of Tetradecadienoyl Carnitine into Extra Cellular Space | Tetradecadienoyl Carnitine [cytoplasm] → Tetradecadienoyl Carnitine [extracellular] | several | - | - | -
Transport of Tetradecenoyl Carnitine into Extra Cellular Space | Tetradecenoyl Carnitine [cytoplasm] → Tetradecenoyl Carnitine [extracellular] | several | - | - | -
Transport of tiglyl carnitine into the extra cellular fluid | Tiglyl Carnitine [cytoplasm] → Tiglyl Carnitine [extracellular] | several | - | - | -
Transport of 11-Deoxycortisol, Extracellular | 11-Deoxycortisol [cytoplasm] + ATP [cytoplasm] + H2O [cytoplasm] → 11-Deoxycortisol [extracellular] + ADP [cytoplasm] + H+ [cytoplasm] + Orthophosphate [cytoplasm] | several | - | ABCB1 | -
Transport of 11-Deoxycorticosterone, Extracellular | 11-Deoxycorticosterone [cytoplasm] + ATP [cytoplasm] + H2O [cytoplasm] → 11-Deoxycorticosterone [extracellular] + ADP [cytoplasm] + H+ [cytoplasm] + Orthophosphate [cytoplasm] | several | - | ABCB1 | -
Transport of 12 Hydroxy Arachidonic Acid, Extracellular Space, Active Transport | 12 Hydroxy Arachidonic Acid [cytoplasm] + ATP [cytoplasm] + H2O [cytoplasm] → 12 Hydroxy Arachidonic Acid [extracellular] + ADP [cytoplasm] + H+ [cytoplasm] + Orthophosphate [cytoplasm] | several | - | - | -
Assumed Passive Diffusion into Extracellular Space | (R)-Propane-1,2-Diol [cytoplasm] ⇌ (R)-Propane-1,2-Diol [extracellular] | several | - | - | -
Transport of 13-Cis-Retinoate | 13-Cis-Retinoate [cytoplasm] ⇌ 13-Cis-Retinoate [extracellular] | several | - | - | -
Transport of 17Alpha-Hydroxypregnenolone, Extracellular | 17Alpha-Hydroxypregnenolone [cytoplasm] + ATP [cytoplasm] + H2O [cytoplasm] → 17Alpha-Hydroxypregnenolone [extracellular] + ADP [cytoplasm] + H+ [cytoplasm] + Orthophosphate [cytoplasm] | several | - | ABCB1 | -
Transport of 17Alpha-Hydroxyprogesterone, Extracellular | 17Alpha-Hydroxyprogesterone [cytoplasm] + ATP [cytoplasm] + H2O [cytoplasm] → 17Alpha-Hydroxyprogesterone [extracellular] + ADP [cytoplasm] + H+ [cytoplasm] + Orthophosphate [cytoplasm] | several | - | ABCB1 | -
Transport of 18 Hydroxy Arachidonic Acid, Extracellular Space, Active Transport | 18 Hydroxy Arachidonic Acid [cytoplasm] + ATP [cytoplasm] + H2O [cytoplasm] → 18 Hydroxy Arachidonic Acid [extracellular] + ADP [cytoplasm] + H+ [cytoplasm] + Orthophosphate [cytoplasm] | several | - | - | -
Transport As Vitamin D | Calcitriol [extracellular] → Calcitriol [cytoplasm] | several | - | SCARB1 or CD36 or NPC1L1 | -
1A25HVITD2t | 1-Alpha,25-Dihydroxyvitamin D2 [cytoplasm] ⇌ 1-Alpha,25-Dihydroxyvitamin D2 [extracellular] | several | - | - | -
Transport of 21-Hydroxypregnenolone, Active Transport | 21-Hydroxypregnenolone [cytoplasm] + ATP [cytoplasm] + H2O [cytoplasm] → 21-Hydroxypregnenolone [extracellular] + ADP [cytoplasm] + H+ [cytoplasm] + Orthophosphate [cytoplasm] | several | 3.1.1.4 | - | -
Transport of 21-Hydroxypregnenolone, Diffusion | 21-Hydroxypregnenolone [cytoplasm] ⇌ 21-Hydroxypregnenolone [extracellular] | several | - | - | -
24,25-Dihydroxyvitamin D2 transport from cytoplasm | 24R,25-Dihyoxyvitamin D2 [cytoplasm] → 24R,25-Dihyoxyvitamin D2 [extracellular] | several | - | - | -
24,25-Dihydroxyvitamin D3 transport from cytoplasm | (24R)-24,25-Dihydroxycalciol [cytoplasm] → (24R)-24,25-Dihydroxycalciol [extracellular] | several | - | - | -
Xenobiotic transport | 2-Hydroxy-4-Nitrophenolate [extracellular] ⇌ 2-Hydroxy-4-Nitrophenolate [cytoplasm] | several | - | - | -
25-hydroxyvitamin D2 transport from cytoplasm | 25-Hydroxyvitamin D2 [cytoplasm] → 25-Hydroxyvitamin D2 [extracellular] | several | - | - | -
25-hydroxyvitamin D3 transport from cytoplasm | Calcidiol [cytoplasm] → Calcidiol [extracellular] | several | - | - | -
Transport of 2-Hydroxy-3-Methyl-Valerate | 2-Hydroxy-3-Methyl-Valerate [cytoplasm] ⇌ 2-Hydroxy-3-Methyl-Valerate [extracellular] | several | - | - | -
Transport of 2-Hydroxy-Isovalerate | 2-Hydroxy-Isovalerate [cytoplasm] ⇌ 2-Hydroxy-Isovalerate [extracellular] | several | - | - | -
Transport of 2-Hydroxy-Glutarate, Extracellular | 2-Hydroxy-Glutarate [cytoplasm] → 2-Hydroxy-Glutarate [extracellular] | several | - | - | -
Transport of 2-Methyl-3-Hydroxy-Butyrate, Extracellular | 2-Methyl-3-Hydroxy-Butyrate [cytoplasm] → 2-Methyl-3-Hydroxy-Butyrate [extracellular] | several | - | - | -
Transport of 2-Methyl-3-Hydroxy-Valerate | 2-Methyl-3-Hydroxy-Valerate [cytoplasm] → 2-Methyl-3-Hydroxy-Valerate [extracellular] | several | - | - | -
2-methylcitrate transport via diffusion | 2-Methylcitrate [cytoplasm] ⇌ 2-Methylcitrate [extracellular] | several | - | - | -
Transport of 2-Oxoadipate by Alpha-Ketoglutarate Antiport | 2-Oxoadipate [cytoplasm] + 2-Oxoglutarate [extracellular] ⇌ 2-Oxoadipate [extracellular] + 2-Oxoglutarate [cytoplasm] | several | - | - | -
Transport of 2-Phospho-D-Glycerate | 2-Phospho-D-Glycerate [extracellular] ⇌ 2-Phospho-D-Glycerate [cytoplasm] | several | - | - | -
3,4-Dihydroxyphenylethyleneglycol transport (diffusion) | 3,4-Dihydroxyphenylethyleneglycol [cytoplasm] ⇌ 3,4-Dihydroxyphenylethyleneglycol [extracellular] | several | - | - | -
Transport of 3, 4-Dihydroxyphenylethanol via Passive Diffusion | 3,4-Dihydroxyphenylethanol [extracellular] ⇌ 3,4-Dihydroxyphenylethanol [cytoplasm] | several | - | - | -
Transport of 3- (4-Hydroxyphenyl)Lactate | 3-(4-Hydroxyphenyl)Lactate [cytoplasm] + H+ [cytoplasm] ⇌ 3-(4-Hydroxyphenyl)Lactate [extracellular] + H+ [extracellular] | several | - | - | -
Transport of 3-(4-hydroxyphenyl)pyruvate | 3-(4-Hydroxyphenyl)Pyruvate [extracellular] ⇌ 3-(4-Hydroxyphenyl)Pyruvate [cytoplasm] | several | - | - | -
Transport of 3, 5-Diiodo-L-Tyrosine | 3,5-Diiodo-L-Tyrosine [cytoplasm] + Sodium [extracellular] ⇌ 3,5-Diiodo-L-Tyrosine [extracellular] + Sodium [cytoplasm] | several | - | - | -
Transport of 3-Hydroxyanthranilate | 3-Hydroxyanthranilate [extracellular] ⇌ 3-Hydroxyanthranilate [cytoplasm] | several | - | - | -
Transport of 3-Hydroxy-3-Methyl-Glutarate | 3-Hydroxy-3-Methyl-Glutarate [cytoplasm] → 3-Hydroxy-3-Methyl-Glutarate [extracellular] | several | - | - | -
Transport of 3-Hydroxy-Adipate, Extracellular | 3-Hydroxy-Adipate [cytoplasm] → 3-Hydroxy-Adipate [extracellular] | several | - | - | -
Transport of 3-Hydroxy-Isovalerate, Extracellular | 3-Hydroxyisovaleric Acid [cytoplasm] → 3-Hydroxyisovaleric Acid [extracellular] | several | - | - | -
Transport of 3-Hydroxy-2-Methylpropanoate, Diffusion | 3-Hydroxy-2-Methylpropanoate [cytoplasm] ⇌ 3-Hydroxy-2-Methylpropanoate [extracellular] | several | - | - | -
Transport of 3- (3-Hydroxy-Phenyl)Propionate Hydroxy Derivative Glucuronide into Urine | 3-(3-Hydroxy-Phenyl)Propionate Hydroxy Derivative Glucuronide [cytoplasm] ⇌ 3-(3-Hydroxy-Phenyl)Propionate Hydroxy Derivative Glucuronide [extracellular] | several | - | - | -
Transpot of 3-Hydroxypropionate | 3-Hydroxypropionate [cytoplasm] ⇌ 3-Hydroxypropionate [extracellular] | several | - | - | -
Transport of 3-Iodo-L-Tyrosine | 3-Iodo-L-Tyrosine [cytoplasm] + Sodium [extracellular] ⇌ 3-Iodo-L-Tyrosine [extracellular] + Sodium [cytoplasm] | several | - | - | -
Transport of 3-Methyl-Glutaconate, Extracellular | 3-Methyl-Glutaconate [cytoplasm] → 3-Methyl-Glutaconate [extracellular] | several | - | - | -
Transport of 3-Methyl-Glutarate | 3-Methyl-Glutarate [cytoplasm] → 3-Methyl-Glutarate [extracellular] | several | - | - | -
3MLDA extracellular transport via diffusion | 3-Methylimidazoleacetic Acid [cytoplasm] ⇌ 3-Methylimidazoleacetic Acid [extracellular] | several | - | - | -
Transport of 3-methyl-2-oxobutanoate | 3-Methyl-2-Oxobutanoate [extracellular] ⇌ 3-Methyl-2-Oxobutanoate [cytoplasm] | several | - | - | -
3MOPte | 3-Methyl-2-Oxopentanoate [extracellular] ⇌ 3-Methyl-2-Oxopentanoate [cytoplasm] | several | - | - | -
Transport 3-Methoxy-4-Hydroxymandelate, Extracellular | 3-Methoxy-4-Hydroxymandelate [cytoplasm] → 3-Methoxy-4-Hydroxymandelate [extracellular] | several | - | - | -
3-Methoxytyramine secretion via secretory vesicle (ATP driven) | 3 3-Methoxytyramine [cytoplasm] + 2 ATP [cytoplasm] + 2 H2O [cytoplasm] → 3 3-Methoxytyramine [extracellular] + 2 ADP [cytoplasm] + 2 H+ [cytoplasm] + 2 Orthophosphate [cytoplasm] | several | - | - | -
Transport of 3-Methoxytyramine, Diffusion | 3-Methoxytyramine [cytoplasm] ⇌ 3-Methoxytyramine [extracellular] | several | - | - | -
Secretion of 3-Methyl-Thio-Propionate | 3-Methyl-Thio-Propionate [cytoplasm] → 3-Methyl-Thio-Propionate [extracellular] | several | - | - | -
Transport of 3-Hydroxy-Glutarate, Extracellular | 3-Hydroxy-Glutarate [cytoplasm] → 3-Hydroxy-Glutarate [extracellular] | several | - | - | -
Transport of 3-Hydroxy-Sebacic Acid, Extracellular | 3-Hydroxy-Sebacic Acid [cytoplasm] → 3-Hydroxy-Sebacic Acid [extracellular] | several | - | - | -
Transport of 3-Hydoxy-Suberic Acid, Extracellular | 3-Hydoxy-Suberic Acid [cytoplasm] → 3-Hydoxy-Suberic Acid [extracellular] | several | - | - | -
Transport of 3-Phospho-D-Glycerate | 3-Phospho-D-Glycerate [extracellular] ⇌ 3-Phospho-D-Glycerate [cytoplasm] | several | - | - | -
Transport of 3-Ureidoisobutyrate, Diffusion | 3-Ureidoisobutyrate [cytoplasm] ⇌ 3-Ureidoisobutyrate [extracellular] | several | - | - | -
Diffusion of 4-Acetamidobutanoate | 4-Acetamidobutanoate [extracellular] ⇌ 4-Acetamidobutanoate [cytoplasm] | several | - | - | -
Transport of 4-S-Glutathionyl-5, 6-Dihydroxyindoline | 4-S-Glutathionyl-5,6-Dihydroxyindoline [cytoplasm] + ATP [cytoplasm] + H2O [cytoplasm] → 4-S-Glutathionyl-5,6-Dihydroxyindoline [extracellular] + ADP [cytoplasm] + H+ [cytoplasm] + Orthophosphate [cytoplasm] | several | - | - | -
Transport of 4-Hydroxybenzoate, Extracellular Space | 4-Hydroxybenzoate [cytoplasm] → 4-Hydroxybenzoate [extracellular] | several | - | - | -
Xenobiotic transport | 4-Hydroxy Debrisoquine [extracellular] ⇌ 4-Hydroxy Debrisoquine [cytoplasm] | several | - | - | -
Transport of trans-4-hydroxy-L-proline | Trans-4-Hydroxy-L-Proline [extracellular] ⇌ Trans-4-Hydroxy-L-Proline [mitochondrion] | several | - | - | -
Transport of 4-methyl-2-oxopentanoate | 4-Methyl-2-Oxopentanoate [extracellular] ⇌ 4-Methyl-2-Oxopentanoate [cytoplasm] | several | - | - | -
4-methylpentanal transport | 4-Methylpentanal [cytoplasm] ⇌ 4-Methylpentanal [extracellular] | several | - | - | -
Xenobiotic transport | 4-Hydroxy Tolbutamide [extracellular] ⇌ 4-Hydroxy Tolbutamide [cytoplasm] | several | - | - | -
Xenobiotic transport | 4-Nitrophenyl Sulfate [extracellular] ⇌ 4-Nitrophenyl Sulfate [cytoplasm] | several | - | - | -
Xenobiotic transport | 4-Nitrophenolate [extracellular] ⇌ 4-Nitrophenolate [cytoplasm] | several | - | - | -
Transport of 4-Hydroxy-Butyrate, Extracellular | 4-Hydroxy-Butyrate [cytoplasm] → 4-Hydroxy-Butyrate [extracellular] | several | - | - | -
4-Pyridoxal secretion | 4-Pyridoxate [cytoplasm] + ATP [cytoplasm] + H2O [cytoplasm] → 4-Pyridoxate [extracellular] + ADP [cytoplasm] + H+ [cytoplasm] + Orthophosphate [cytoplasm] | several | - | - | -
Transport of 4- (Trimethylammonio)Butanoate, Sodium Symport | 4-(Trimethylammonio)Butanoate [cytoplasm] + Sodium [cytoplasm] ⇌ 4-(Trimethylammonio)Butanoate [extracellular] + Sodium [extracellular] | several | - | - | -
Transport of 4- (Trimethylammonio)Butanoate, Proton Symport | 4-(Trimethylammonio)Butanoate [cytoplasm] + H+ [cytoplasm] ⇌ 4-(Trimethylammonio)Butanoate [extracellular] + H+ [extracellular] | several | - | - | -
Transport of 5, 6-Dihydrothymine, Sodium Symport | 5,6-Dihydrothymine [cytoplasm] + Sodium [cytoplasm] ⇌ 5,6-Dihydrothymine [extracellular] + Sodium [extracellular] | several | - | - | -
Transport of 5, 6-Dihydrothymine, Diffusion | 5,6-Dihydrothymine [cytoplasm] ⇌ 5,6-Dihydrothymine [extracellular] | several | - | - | -
Transport of 5, 6-Dihydrouracil, Sodium Symport | 5,6-Dihydrouracil [cytoplasm] + Sodium [cytoplasm] ⇌ 5,6-Dihydrouracil [extracellular] + Sodium [extracellular] | several | - | - | -
Transport of 5, 6-Dihydrouracil, Diffusion | 5,6-Dihydrouracil [cytoplasm] ⇌ 5,6-Dihydrouracil [extracellular] | several | - | - | -
Transport of 5-Amino-2-Oxopentanoic Acid, Extracellular | 5-Amino-2-Oxopentanoic Acid [cytoplasm] ⇌ 5-Amino-2-Oxopentanoic Acid [extracellular] | several | - | - | -
Sulfonated testosterone transport | 5Alpha-Dihydrotestosterone Sulfate [cytoplasm] ⇌ 5Alpha-Dihydrotestosterone Sulfate [extracellular] | several | - | - | -
5 alpha dihydrotesterone transport | 17Beta-Hydroxy-5Alpha-Androstan-3-One [extracellular] ⇌ 17Beta-Hydroxy-5Alpha-Androstan-3-One [cytoplasm] | several | - | - | 12770731
Transport of 5-S-Cysteinyldopamine | 5-S-Cysteinyldopamine [cytoplasm] ⇌ 5-S-Cysteinyldopamine [extracellular] | several | - | - | -
Transport of 5, 8, 11, 14, 17-Eicosapentenoic Acid, Extracellular Space | 5,8,11,14,17-Eicosapentenoic Acid [cytoplasm] + ATP [cytoplasm] + H2O [cytoplasm] → 5,8,11,14,17-Eicosapentenoic Acid [extracellular] + ADP [cytoplasm] + H+ [cytoplasm] + Orthophosphate [cytoplasm] | several | - | - | -
Transport of 5-Guanidino-2-Oxopentanoic Acid, Extracellular | 5-Guanidino-2-Oxopentanoic Acid [cytoplasm] ⇌ 5-Guanidino-2-Oxopentanoic Acid [extracellular] | several | - | - | -
Xenobiotic transport | 5-Hydroxy Omeprazole [extracellular] ⇌ 5-Hydroxy Omeprazole [cytoplasm] | several | - | - | -
Transport of 5(S)-HPETE, Active Transport | 5(S)-Hydroperoxyeicosatetraenoic Acid [cytoplasm] + ATP [cytoplasm] + H2O [cytoplasm] → 5(S)-Hydroperoxyeicosatetraenoic Acid [extracellular] + ADP [cytoplasm] + H+ [cytoplasm] + Orthophosphate [cytoplasm] | several | 3.1.1.4 | - | -
Transport of 5(S)-HPETE, Diffusion | 5(S)-Hydroperoxyeicosatetraenoic Acid [cytoplasm] ⇌ 5(S)-Hydroperoxyeicosatetraenoic Acid [extracellular] | several | - | - | -
Transport of 5-S-methyl-5-thioadenosine | 5-Methylthioadenosine [extracellular] ⇌ 5-Methylthioadenosine [cytoplasm] | several | - | - | -
5-Methyltetrahydrofolate transport via receptor binding and protolysis | 5-Methyltetrahydrofolate [extracellular] ⇌ 5-Methyltetrahydrofolate [cytoplasm] | several | - | FOLR1 or FOLR3 | -
5MTHFt2le | 5-Methyltetrahydrofolate [extracellular] + Hydroxide Ion [cytoplasm] ⇌ 5-Methyltetrahydrofolate [cytoplasm] + Hydroxide Ion [extracellular] | several | - | - | -
FOLt2le | Folate [extracellular] + Hydroxide Ion [cytoplasm] ⇌ Folate [cytoplasm] + Hydroxide Ion [extracellular] | several | - | - | -
Folate Transport by ABCa11 | ATP [cytoplasm] + Folate [cytoplasm] + H2O [cytoplasm] → ADP [cytoplasm] + Folate [extracellular] + H+ [cytoplasm] + Orthophosphate [cytoplasm] | several | - | ABCC11 or ABCC1 or ABCC2 or ABCB4 or ABCC4 or ABCC5 or ABCG2 | -
Facilitated diffusion | Folate [extracellular] → Folate [cytoplasm] | several | - | FOLR1 or FOLR2 or FOLR3 | -
Transport of 5-Hydroxy-Hexanoate, Extracellular | 5-Hydroxyhexanoic Acid [cytoplasm] → 5-Hydroxyhexanoic Acid [extracellular] | several | - | - | -
Transport of 5-oxoprolinate | 5-Oxoprolinate [extracellular] + 2 Sodium [extracellular] ⇌ 5-Oxoprolinate [cytoplasm] + 2 Sodium [cytoplasm] | several | - | - | -
6-Hydroxymelatonin Diffusion, Cytosol | 6-Hydroxymelatonin [cytoplasm] → 6-Hydroxymelatonin [extracellular] | several | - | - | -
Hydroxylated testosterone transport | 6-Beta-Hydroxy Testosterone [cytoplasm] ⇌ 6-Beta-Hydroxy Testosterone [extracellular] | several | - | - | -
Transport of Cholesta-5, 7-Dien-3Beta-Ol, Active Transport | Cholesta-5,7-Dien-3Beta-Ol [cytoplasm] + ATP [cytoplasm] + H2O [cytoplasm] → Cholesta-5,7-Dien-3Beta-Ol [extracellular] + ADP [cytoplasm] + H+ [cytoplasm] + Orthophosphate [cytoplasm] | several | 3.1.1.4 | - | -
Transport of Cholesta-5, 7-Dien-3Beta-Ol, Diffusion | Cholesta-5,7-Dien-3Beta-Ol [cytoplasm] ⇌ Cholesta-5,7-Dien-3Beta-Ol [extracellular] | several | - | - | -
Transport of 7-Hydroxy-Octanoate, Extracellular | 7-Hydroxy-Octanoate [cytoplasm] → 7-Hydroxy-Octanoate [extracellular] | several | - | - | -
Assumed Passive Diffusion into Extracellular Space | Ammonioacetone [extracellular] ⇌ Ammonioacetone [cytoplasm] | several | - | - | -
D-Arabitol Transport via Diffusion | D-Arabitol [extracellular] ⇌ D-Arabitol [cytoplasm] | several | - | - | -
ABT_Dt2 | D-Arabitol [extracellular] + H+ [extracellular] ⇌ D-Arabitol [cytoplasm] + H+ [cytoplasm] | several | - | - | -
ABTti | L-Arabinitol [cytoplasm] → L-Arabinitol [extracellular] | several | - | - | -
Acetaldehyde reversible transport | Acetaldehyde [extracellular] ⇌ Acetaldehyde [cytoplasm] | several | - | - | -
Blood group intracellular transport | Type Iiia Glycolipid [extracellular] ⇌ Type Iiia Glycolipid [cytoplasm] | several | - | - | -
Blood group intracellular transport | Type Iiiab [extracellular] ⇌ Type Iiiab [cytoplasm] | several | - | - | -
N-Acetylgalactosamine Export | N-Acetyl-D-Galactosamine [cytoplasm] → N-Acetyl-D-Galactosamine [extracellular] | several | - | - | -
Transport of N-Acetyl-L-Glutamate, Diffusion | N-Acetyl-L-Glutamate [cytoplasm] ⇌ N-Acetyl-L-Glutamate [extracellular] | several | - | - | -
Extracellular Transport of Acetyl-Glycine | Acetyl-Glycine [cytoplasm] ⇌ Acetyl-Glycine [extracellular] | several | - | - | -
Transport of Acetyl Homoserine, Extracellular | Acetylhomoserine [cytoplasm] ⇌ Acetylhomoserine [extracellular] | several | - | - | -
Transport of Acetyl Isoleucine, Extracellular | Acetyl Isoleucine (Chemspider Id: 9964364) [cytoplasm] ⇌ Acetyl Isoleucine (Chemspider Id: 9964364) [extracellular] | several | - | - | -
Transport of Acetyl Leucine, Extracellular | N-Acetylleucine [cytoplasm] ⇌ N-Acetylleucine [extracellular] | several | - | - | -
Intracellular Transport of Acetyl-Lysine | Acetyl-L-Lysine [mitochondrion] ⇌ Acetyl-L-Lysine [cytoplasm] | several | - | - | -
Transport of Acetyl-Lysine, Extracellular | Acetyl-L-Lysine [cytoplasm] ⇌ Acetyl-L-Lysine [extracellular] | several | - | - | -
ACN13ACNGALGBSIDEte | Sialyl-(1,3)-Sialyl-(2,6)-Galactosylgloboside [cytoplasm] ⇌ Sialyl-(1,3)-Sialyl-(2,6)-Galactosylgloboside [extracellular] | several | - | - | 8206147
ACN23ACNGALGBSIDEte | Salyl-(2,3)-Sialyl-(2,6)-Galactosylgloboside [cytoplasm] ⇌ Salyl-(2,3)-Sialyl-(2,6)-Galactosylgloboside [extracellular] | several | - | - | 8206147
Blood group intracellular transport | 3',8'-LD1 [extracellular] ⇌ 3',8'-LD1 [cytoplasm] | several | - | - | -
ACNACNGALGBSIDEte | Disialyl-Galactosylgloboside [cytoplasm] ⇌ Disialyl-Galactosylgloboside [extracellular] | several | - | - | 8206147
Blood group intracellular transport | Vi3Neuac-Nlc6Cer [extracellular] ⇌ Vi3Neuac-Nlc6Cer [cytoplasm] | several | - | - | -
Diffusion of N(2)-Acetyl-L-Ornithine | N(2)-Acetyl-L-Ornithine [cytoplasm] ⇌ N(2)-Acetyl-L-Ornithine [extracellular] | several | - | - | -
Transport of Acetyl Carnitine | O-Acetylcarnitine [extracellular] ⇌ O-Acetylcarnitine [cytoplasm] | several | - | - | -
Acetate reversible transport via proton symport | Acetate [extracellular] + H+ [extracellular] ⇌ Acetate [cytoplasm] + H+ [cytoplasm] | several | - | - | -
Extracellular Transport of Acetyl-Threonine | Acetyl-Threonine [cytoplasm] ⇌ Acetyl-Threonine [extracellular] | several | - | - | -
Secretion of N-Acetyl-Tyrosine | N-Acetyl-Tyrosine [cytoplasm] → N-Acetyl-Tyrosine [extracellular] | several | - | - | -
Adenosine facilated transport in cytosol | Adenosine [extracellular] ⇌ Adenosine [cytoplasm] | several | - | SLC29A2 or SLC29A1 | -
Transport of Adipic Acid, Diffusion | Adipic Acid [cytoplasm] ⇌ Adipic Acid [extracellular] | several | - | - | -
Secretion of 2-Hydroxyadipic Acid | 2-Hydroxyadipic Acid [cytoplasm] ⇌ 2-Hydroxyadipic Acid [extracellular] | several | - | - | -
ADPribose transport | Adenosine-5'-Diphosphate-Ribose [extracellular] → Adenosine-5'-Diphosphate-Ribose [cytoplasm] | several | - | CD38 | -
Adrenaline (epinephrine) transport, uniport | Adrenaline [extracellular] ⇌ Adrenaline [cytoplasm] | several | - | - | -
Xenobiotic transport | Aflatoxin B1 [extracellular] ⇌ Aflatoxin B1 [cytoplasm] | several | - | - | -
Transport of 3Alpha-Hydroxy-5Beta-Androstan-17-One, Extracellular | 3Alpha-Hydroxy-5Beta-Androstan-17-One [cytoplasm] + ATP [cytoplasm] + H2O [cytoplasm] → ADP [cytoplasm] + 3Alpha-Hydroxy-5Beta-Androstan-17-One [extracellular] + H+ [cytoplasm] + Orthophosphate [cytoplasm] | several | - | ABCB1 | -
HMR 9178 | 3Alpha-Hydroxy-5Beta-Androstan-17-One [cytoplasm] ⇌ 3Alpha-Hydroxy-5Beta-Androstan-17-One [extracellular] | several | - | - | -
Transport of S-adenosyl-L-homocysteine | S-Adenosyl-L-Homocysteine [extracellular] ⇌ S-Adenosyl-L-Homocysteine [cytoplasm] | several | - | - | -
Transport of 5-amino-1-(5-phospho-D-ribosyl)imidazole-4-carboxamide(2-) | 5-Amino-1-(5-Phospho-D-Ribosyl)Imidazole-4-Carboxamide [extracellular] ⇌ 5-Amino-1-(5-Phospho-D-Ribosyl)Imidazole-4-Carboxamide [cytoplasm] | several | - | - | -
ALA-DTDe | D-Alanine [cytoplasm] → D-Alanine [extracellular] | several | - | - | -
L alanine reversible transport via proton symport | L-Alanine [extracellular] + H+ [extracellular] ⇌ L-Alanine [cytoplasm] + H+ [cytoplasm] | several | - | SLC36A2 or SLC36A1 | -
Aldosterone transport | Aldosterone [cytoplasm] ⇌ Aldosterone [extracellular] | several | - | - | -
ALLTNt | Allantoin [cytoplasm] ⇌ Allantoin [extracellular] | several | - | - | -
Assumed Passive Diffusion into Extracellular Space | S-Adenosylmethioninamine [cytoplasm] ⇌ S-Adenosylmethioninamine [extracellular] | several | - | - | -
Transport of S-Adenosyl-L-Methionine, Paracellular Transport | S-Adenosyl-L-Methionine [cytoplasm] ⇌ S-Adenosyl-L-Methionine [extracellular] | several | - | - | -
Secretion of 19-Hydroxyandrost-4-Ene-3, 17-Dione | 19-Hydroxyandrost-4-Ene-3,17-Dione [cytoplasm] ⇌ 19-Hydroxyandrost-4-Ene-3,17-Dione [extracellular] | several | - | - | -
Transport of 5Alpha-Androstane-3, 17-Dione, Extracellular | 5Alpha-Androstane-3,17-Dione [cytoplasm] + ATP [cytoplasm] + H2O [cytoplasm] → ADP [cytoplasm] + 5Alpha-Androstane-3,17-Dione [extracellular] + H+ [cytoplasm] + Orthophosphate [cytoplasm] | several | - | ABCB1 | -
Transport of Androst-4-Ene-3, 17-Dione, Extracellular | Androst-4-Ene-3,17-Dione [cytoplasm] + ATP [cytoplasm] + H2O [cytoplasm] → ADP [cytoplasm] + Androst-4-Ene-3,17-Dione [extracellular] + H+ [cytoplasm] + Orthophosphate [cytoplasm] | several | - | ABCB1 | -
Androsterone transport | Androsterone [extracellular] ⇌ Androsterone [cytoplasm] | several | - | - | 12770731
Transport of anthranilate | Anthranilate [extracellular] ⇌ Anthranilate [cytoplasm] | several | - | - | -
Xenobiotic transport | Antipyrine [extracellular] ⇌ Antipyrine [cytoplasm] | several | - | - | -
Xenobiotic transport | Alpha-Pinene Oxide [extracellular] ⇌ Alpha-Pinene Oxide [cytoplasm] | several | - | - | -
Xenobiotic transport | (+)-Alpha-Pinene [extracellular] ⇌ (+)-Alpha-Pinene [cytoplasm] | several | - | - | -
Aquacob(III)alamin uptake | Aquacob(III)Alamin [extracellular] → Aquacob(III)Alamin [cytoplasm] | several | - | - | -
L arabinoase extracellular transport | L-Arabinose [extracellular] ⇌ L-Arabinose [cytoplasm] | several | - | - | -
Transport of D-Arginine, Extracellular | D-Arginine [extracellular] ⇌ D-Arginine [cytoplasm] | several | - | - | -
Transport of L-Arginosuccinic Acid | L-Arginosuccinic Acid [cytoplasm] → L-Arginosuccinic Acid [extracellular] | several | - | - | -
ARGtD | L-Arginine [extracellular] ⇌ L-Arginine [cytoplasm] | several | - | SLC7A1 or SLC7A2 or SLC7A3 | -
L-ascorbate transport via facilitated diffusion | L-Ascorbate [extracellular] ⇌ L-Ascorbate [cytoplasm] | several | - | - | -
L-asparagine transport in via sodium symport | L-Asparagine [extracellular] + Sodium [extracellular] → L-Asparagine [cytoplasm] + Sodium [cytoplasm] | several | - | SLC38A1 or SLC6A14 or SLC38A2 or SLC38A4 or ((SLC6A19) and (CLTRN)) or ((SLC6A19) and (ACE2)) | -
D-aspartate transport, extracellular | D-Aspartate [cytoplasm] ⇌ D-Aspartate [extracellular] | several | - | - | -
Alpha-tocotrienol (Vit. E) transport | Alpha-Tocotrienol [extracellular] → Alpha-Tocotrienol [cytoplasm] | several | 3.6.3.14 | - | -
Transport of 3-Ureidopropionate | N-Carbamoyl-Beta-Alaninate [extracellular] + H+ [extracellular] ⇌ N-Carbamoyl-Beta-Alaninate [cytoplasm] + H+ [cytoplasm] | several | - | - | -
Transport of 3-Ureidopropionate | N-Carbamoyl-Beta-Alaninate [extracellular] + Chloride [extracellular] + 2 Sodium [extracellular] ⇌ N-Carbamoyl-Beta-Alaninate [cytoplasm] + Chloride [cytoplasm] + 2 Sodium [cytoplasm] | several | - | - | -
Transport of 3-Ureidopropionate | N-Carbamoyl-Beta-Alaninate [extracellular] ⇌ N-Carbamoyl-Beta-Alaninate [cytoplasm] | several | - | - | -
Malonate Transport, Antiport with Chloride | Malonate [cytoplasm] + Chloride [extracellular] ⇌ Malonate [extracellular] + Chloride [cytoplasm] | several | - | - | -
Malonate Transport, Antiport with Bicarbonate | Malonate [cytoplasm] + Bicarbonate [extracellular] ⇌ Malonate [extracellular] + Bicarbonate [cytoplasm] | several | - | - | -
HMR 7903 | Malonate [cytoplasm] ⇌ Malonate [extracellular] | several | - | - | -
Transport of Deoxycholate, Antiport with Bicarbonate | Deoxycholate [cytoplasm] + Bicarbonate [extracellular] ⇌ Deoxycholate [extracellular] + Bicarbonate [cytoplasm] | several | - | - | -
Transport of Taurodeoxycholate, Antiport with Bicarbonate | Bicarbonate [extracellular] + Taurodeoxycholic Acid [cytoplasm] ⇌ Bicarbonate [cytoplasm] + Taurodeoxycholic Acid [extracellular] | several | - | - | -
Transport of 5Beta-Cholestane-3Alpha, 7Alpha, 12Alpha, 24S, 25-Pentol, Atiport with Bicarbonate | 5Beta-Cholestane-3Alpha,7Alpha,12Alpha,24S,25-Pentol [cytoplasm] + Bicarbonate [extracellular] ⇌ 5Beta-Cholestane-3Alpha,7Alpha,12Alpha,24S,25-Pentol [extracellular] + Bicarbonate [cytoplasm] | several | - | - | -
Transport of Phosphoenolpyruvate | Bicarbonate [extracellular] + Phosphoenolpyruvate [cytoplasm] ⇌ Bicarbonate [cytoplasm] + Phosphoenolpyruvate [extracellular] | several | - | - | -
Prostaglandin H2 transport | Bicarbonate [cytoplasm] + Prostaglandin H2 [extracellular] ⇌ Bicarbonate [extracellular] + Prostaglandin H2 [cytoplasm] | several | - | - | -
Prostaglandin I2 transport | Bicarbonate [cytoplasm] + Prostaglandin I2 [extracellular] ⇌ Bicarbonate [extracellular] + Prostaglandin I2 [cytoplasm] | several | - | - | -
Formation of Prostaglandin I2 | Prostaglandin I2 ⇌ 15-Keto-Prostaglandin F2A | cytoplasm | - | - | -
Transport of 15-Keto-Prostaglandin F2A, Lactate Antiport | 15-Keto-Prostaglandin F2A [cytoplasm] + (S)-Lactate [extracellular] ⇌ 15-Keto-Prostaglandin F2A [extracellular] + (S)-Lactate [cytoplasm] | several | - | - | -
Transport of Prostaglandin A2, Lactate Antiport | Prostaglandin-A2 [cytoplasm] + (S)-Lactate [extracellular] ⇌ Prostaglandin-A2 [extracellular] + (S)-Lactate [cytoplasm] | several | - | - | -
Transport of Prostaglandin J2, Lactate Antiport | Prostaglandin J2 [cytoplasm] + (S)-Lactate [extracellular] ⇌ Prostaglandin J2 [extracellular] + (S)-Lactate [cytoplasm] | several | - | - | -
Transport of Prostaglandin J2, Diffusion | Prostaglandin J2 [cytoplasm] ⇌ Prostaglandin J2 [extracellular] | several | - | - | -
Transport of Prostaglandin E3, Lactate Antiport | Prostaglandin-E3 [cytoplasm] + (S)-Lactate [extracellular] ⇌ Prostaglandin-E3 [extracellular] + (S)-Lactate [cytoplasm] | several | - | - | -
Transport of 6-Oxo-Prostaglandin F1Alpha, Lactate Antiport | 6-Oxo-Prostaglandin F1Alpha [cytoplasm] + (S)-Lactate [extracellular] ⇌ 6-Oxo-Prostaglandin F1Alpha [extracellular] + (S)-Lactate [cytoplasm] | several | - | - | -
Transport of 15-Deoxy-Pgd2, Antiport with Lactate | 15-Deoxy-Pgd2 [cytoplasm] + (S)-Lactate [extracellular] ⇌ 15-Deoxy-Pgd2 [extracellular] + (S)-Lactate [cytoplasm] | several | - | - | -
L lactate reversible transport via proton symport | H+ [extracellular] + (S)-Lactate [extracellular] ⇌ H+ [cytoplasm] + (S)-Lactate [cytoplasm] | several | - | SLC16A7 or SLC16A8 or SLC16A1 or SLC16A3 or BSG | -
K+-Cl- cotransporter (NH4+) | Chloride [extracellular] + Ammonium [extracellular] ⇌ Chloride [cytoplasm] + Ammonium [cytoplasm] | several | - | SLC12A4 or SLC12A7 or SLC12A6 | -
K+-Cl- cotransport | Chloride [extracellular] + Potassium [extracellular] ⇌ Chloride [cytoplasm] + Potassium [cytoplasm] | several | - | SLC12A7 or SLC12A5 or SLC12A6 or SLC12A4 | -
Transport of L-Cysteate, Taurine Transport System | L-Cysteic Acid [extracellular] + Chloride [extracellular] + 2 Sodium [extracellular] ⇌ L-Cysteic Acid [cytoplasm] + Chloride [cytoplasm] + 2 Sodium [cytoplasm] | several | - | - | -